Transport in an organism or community that the file does not name (part 1 of 3)
Subsystem of S59_minglc_871_04-11-2021 (andreas-wagner-uzh/community-assembly-2022), a genome-scale metabolic model of an organism or community that the file does not name. It holds 775 reactions.
The model file names no subsystems; reactions are grouped by the subsystem or pathway that their identifiers have in BiGG, VMH, KEGG or MetaCyc, so a group may be only a fragment of its pathway.

1. ijo1366_T_ECOLI_1392_14GLUCANtexi
   14glucan [extracellular space] -> 14glucan [periplasm]

2. ijo1366_T_ECOLI_1393_14GLUCANabcpp
   14glucan [periplasm] + H2O [cytosol] + ATP [cytosol] -> 14glucan [cytosol] + ADP [cytosol] + Phosphate [cytosol] + H+ [cytosol]

3. ijo1366_T_ECOLI_2034_SULFACtex
   sulfac [extracellular space] <-> sulfac [periplasm]

4. ijo1366_T_ECOLI_1633_SULFACabcpp
   H2O [cytosol] + ATP [cytosol] + sulfac [periplasm] -> ADP [cytosol] + Phosphate [cytosol] + H+ [cytosol] + Sulfoacetate [cytosol]

5. ECOLI_1464_ACOLIPAtex_nottransport
   acolipa [periplasm] -> acolipa [extracellular space]

6. ijo1366_T_ECOLI_1935_MALDtex
   D-Malate [extracellular space] <-> D-Malate [periplasm]

7. ijo1366_T_ECOLI_1367_MALDt2_2pp
   2 H+ [periplasm] + D-Malate [periplasm] -> 2 H+ [cytosol] + mal-D [cytosol]

8. ijo1366_T_ECOLI_1818_GLYCAtex
   Glycerate [extracellular space] <-> Glycerate [periplasm]

9. ijo1366_T_ECOLI_1819_GLYCAt2rpp
   H+ [periplasm] + Glycerate [periplasm] <-> H+ [cytosol] + glyc-R [cytosol]

10. ijo1366_T_ECOLI_1544_CTBTabcpp
   H2O [cytosol] + ATP [cytosol] + 4-(Trimethylammonio)but-2-enoate [periplasm] -> ADP [cytosol] + Phosphate [cytosol] + H+ [cytosol] + 4-(Trimethylammonio)but-2-enoate [cytosol]

11. ijo1366_T_ECOLI_1677_CTBTt2rpp
   H+ [periplasm] + 4-(Trimethylammonio)but-2-enoate [periplasm] <-> H+ [cytosol] + 4-(Trimethylammonio)but-2-enoate [cytosol]

12. ijo1366_T_ECOLI_1603_PA181abcpp
   H2O [cytosol] + ATP [cytosol] + 1,2-dioctadec-11-enoyl-sn-glycerol 3-phosphate [cytosol] -> ADP [cytosol] + Phosphate [cytosol] + H+ [cytosol] + pa181 [periplasm]

13. ijo1366_T_ECOLI_1693_DAMPtex
   dAMP [extracellular space] <-> dAMP [periplasm]

14. ijo1366_T_ECOLI_1997_ORNtex
   2,5-Diaminopentanoate [extracellular space] <-> 2,5-Diaminopentanoate [periplasm]

15. ijo1366_T_ECOLI_1596_ORNabcpp
   H2O [cytosol] + ATP [cytosol] + 2,5-Diaminopentanoate [periplasm] -> ADP [cytosol] + Phosphate [cytosol] + H+ [cytosol] + orn [cytosol]

16. ijo1366_T_ECOLI_1996_PTRCORNt7pp
   ptrc [periplasm] + orn [cytosol] <-> Putrescine [cytosol] + 2,5-Diaminopentanoate [periplasm]

17. ijo1366_T_ECOLI_1510_ARGORNt7pp
   arg-L [periplasm] + orn [cytosol] <-> L-Arginine [cytosol] + 2,5-Diaminopentanoate [periplasm]

18. ijo1366_T_ECOLI_1507_ARGt3pp
   L-Arginine [cytosol] + H+ [periplasm] -> arg-L [periplasm] + H+ [cytosol]

19. ijo1366_T_ECOLI_1508_ARGtex
   arg-L [extracellular space] <-> arg-L [periplasm]

20. ijo1366_T_ECOLI_1509_ARGabcpp
   H2O [cytosol] + ATP [cytosol] + arg-L [periplasm] -> ADP [cytosol] + Phosphate [cytosol] + L-Arginine [cytosol] + H+ [cytosol]

21. ijo1366_T_ECOLI_1476_ARGAGMt7pp
   arg-L [periplasm] + agm [cytosol] <-> L-Arginine [cytosol] + agm [periplasm]

22. ijo1366_T_ECOLI_1477_AGMtex
   agm [extracellular space] <-> agm [periplasm]

23. ijo1366_T_ECOLI_1763_FUMtex
   Fumarate [extracellular space] <-> Fumarate [periplasm]

24. ijo1366_T_ECOLI_1764_FUMt2_2pp
   2 H+ [periplasm] + Fumarate [periplasm] -> 2 H+ [cytosol] + fum [cytosol]

25. T_ECOLI_1766_SUCFUMtpp
   Succinate [cytosol] + Fumarate [periplasm] <-> succ [periplasm] + fum [cytosol]

26. ijo1366_T_ECOLI_2032_SUCCtex
   Succinate [extracellular space] <-> succ [periplasm]

27. ijo1366_T_ECOLI_1373_SUCCt2_2pp
   succ [periplasm] + 2 H+ [periplasm] -> Succinate [cytosol] + 2 H+ [cytosol]

28. ijo1366_T_ECOLI_2031_TARTRt7pp
   Succinate [cytosol] + tartr-L [periplasm] <-> succ [periplasm] + tartr-L [cytosol]

29. ijo1366_T_ECOLI_1377_SUCCt2_3pp
   succ [periplasm] + 3 H+ [periplasm] -> Succinate [cytosol] + 3 H+ [cytosol]

30. ijo1366_T_ECOLI_1879_SUCCt3pp
   Succinate [cytosol] + H+ [periplasm] -> succ [periplasm] + H+ [cytosol]

31. ijo1366_T_ECOLI_1658_CITt7pp
   Succinate [cytosol] + cit [periplasm] -> succ [periplasm] + Citrate [cytosol]

32. Citrate transport out via proton antiport (periplasm) (ijo1366_CITt3pp)
   H+ [periplasm] + Citrate [cytosol] -> H+ [cytosol] + cit [periplasm]

33. ijo1366_T_ECOLI_1657_CITtex
   cit [extracellular space] <-> cit [periplasm]

34. ijo1366_T_ECOLI_1765_FUMt2_3pp
   3 H+ [periplasm] + Fumarate [periplasm] -> 3 H+ [cytosol] + fum [cytosol]

35. ijo1366_T_ECOLI_1940_MALTPTtexi
   maltpt [extracellular space] -> maltpt [periplasm]

36. ijo1366_T_ECOLI_1584_MALTPTabcpp
   H2O [cytosol] + ATP [cytosol] + maltpt [periplasm] -> ADP [cytosol] + Phosphate [cytosol] + H+ [cytosol] + Maltopentaose [cytosol]

37. ijo1366_T_ECOLI_1410_2AGPE181tipp
   2agpe181 [periplasm] -> 2-Acyl-sn-glycero-3-phosphoethanolamine (n-C18:1) [cytosol]

38. ijo1366_T_ECOLI_1426_2AGPA160tipp
   2hdecg3p [periplasm] -> 2-hexadecanoyl-sn-glycerol 3-phosphate [cytosol]

39. ijo1366_T_ECOLI_2022_SBTtex
   Sorbitol [extracellular space] <-> Sorbitol [periplasm]

40. ijo1366_T_ECOLI_2001_SBTptspp
   Phosphoenolpyruvate [cytosol] + Sorbitol [periplasm] -> Pyruvate [cytosol] + sbt6p [cytosol]

41. ijo1366_T_ECOLI_1874_PYRt2rpp
   pyr [periplasm] + H+ [periplasm] <-> Pyruvate [cytosol] + H+ [cytosol]

42. ijo1366_T_ECOLI_2009_PPALtpp
   Propanal [cytosol] <-> Propanal [periplasm]

43. ijo1366_T_ECOLI_2010_PPALtex
   ppal [extracellular space] <-> Propanal [periplasm]

44. ijo1366_T_ECOLI_2014_PROGLYtex
   progly [extracellular space] <-> progly [periplasm]

45. ijo1366_T_ECOLI_1628_PROGLYabcpp
   H2O [cytosol] + ATP [cytosol] + progly [periplasm] -> ADP [cytosol] + Phosphate [cytosol] + H+ [cytosol] + L-Prolinylglycine [cytosol]

46. ijo1366_T_ECOLI_1737_FE3DCITtonex
   H+ [periplasm] + fe3dcit [extracellular space] -> H+ [cytosol] + fe3dcit [periplasm]

47. ijo1366_T_ECOLI_1553_FE3DCITabcpp
   H2O [cytosol] + ATP [cytosol] + fe3dcit [periplasm] -> ADP [cytosol] + Phosphate [cytosol] + H+ [cytosol] + 2 Citrate [cytosol] + fe3 [cytosol]

48. ijo1366_T_ECOLI_2064_UREAtex
   urea [extracellular space] <-> urea [periplasm]

49. ijo1366_T_ECOLI_2065_UREAtpp
   urea [periplasm] <-> urea [cytosol]

50. ijo1366_T_ECOLI_1998_OROTtex
   orot [extracellular space] <-> orot [periplasm]

51. ijo1366_T_ECOLI_1372_OROTt2_2pp
   2 H+ [periplasm] + orot [periplasm] -> 2 H+ [cytosol] + orot [cytosol]

52. ijo1366_T_ECOLI_1460_ACMUMtex
   acmum [extracellular space] -> acmum [periplasm]

53. ijo1366_T_ECOLI_1461_ACMUMptspp
   Phosphoenolpyruvate [cytosol] + acmum [periplasm] -> Pyruvate [cytosol] + N-acetylmuramate 6-phosphate [cytosol]

54. ijo1366_T_ECOLI_1929_LCTStex
   lcts [extracellular space] <-> LACT [periplasm]

55. ijo1366_T_ECOLI_1853_LCTStpp
   H+ [periplasm] + LACT [periplasm] <-> H+ [cytosol] + LACT [cytosol]

56. ijo1366_T_ECOLI_1852_LCTSt3ipp
   H+ [periplasm] + LACT [cytosol] -> H+ [cytosol] + LACT [periplasm]

57. ijo1366_T_ECOLI_1903_H2St1pp
   H2S [cytosol] -> h2s [periplasm]

58. ijo1366_T_ECOLI_1904_H2Stex
   h2s [extracellular space] <-> h2s [periplasm]

59. ijo1366_T_ECOLI_1957_MMETtex
   mmet [extracellular space] <-> mmet [periplasm]

60. ijo1366_T_ECOLI_1860_MMETt2pp
   H+ [periplasm] + mmet [periplasm] -> H+ [cytosol] + mmet [cytosol]

61. ijo1366_T_ECOLI_1947_MANGLYCtex
   manglyc [extracellular space] <-> manglyc [periplasm]

62. ijo1366_T_ECOLI_1948_MANGLYCptspp
   Phosphoenolpyruvate [cytosol] + manglyc [periplasm] -> Pyruvate [cytosol] + 2(alpha-D-Mannosyl-6-phosphate)-D-glycerate [cytosol]

63. ijo1366_T_ECOLI_1761_FUCtex
   fuc-L [extracellular space] <-> fuc-L [periplasm]

64. ijo1366_T_ECOLI_1762_FUCtpp
   H+ [periplasm] + fuc-L [periplasm] <-> H+ [cytosol] + fuc-L [cytosol]

65. ijo1366_T_ECOLI_1800_GLCNtex
   glcn [extracellular space] <-> glcn [periplasm]

66. ijo1366_T_ECOLI_1801_GLCNt2rpp
   H+ [periplasm] + glcn [periplasm] <-> H+ [cytosol] + glcn [cytosol]

67. ijo1366_T_ECOLI_2033_SUCRtex
   sucr [extracellular space] <-> sucr [periplasm]

68. ijo1366_T_ECOLI_2002_SUCptspp
   Phosphoenolpyruvate [cytosol] + sucr [periplasm] -> Pyruvate [cytosol] + suc6p [cytosol]

69. ijo1366_T_ECOLI_1543_CRNabcpp
   H2O [cytosol] + ATP [cytosol] + crn [periplasm] -> ADP [cytosol] + Phosphate [cytosol] + H+ [cytosol] + crn [cytosol]

70. ijo1366_T_ECOLI_1674_CRNt2rpp
   H+ [periplasm] + crn [periplasm] <-> H+ [cytosol] + crn [cytosol]

71. ijo1366_T_ECOLI_2007_PNTOtex
   pnto-R [extracellular space] <-> pnto-R [periplasm]

72. ijo1366_T_ECOLI_1969_PNTOt4pp
   pnto-R [periplasm] + na1 [periplasm] -> pnto-R [cytosol] + na1 [cytosol]

73. ijo1366_T_ECOLI_1864_NAt3pp
   H+ [periplasm] + na1 [cytosol] -> H+ [cytosol] + na1 [periplasm]

74. ijo1366_T_ECOLI_1813_GLYt4pp
   gly [periplasm] + na1 [periplasm] -> Glycine [cytosol] + na1 [cytosol]

75. ijo1366_GLYt2pp_copy2
   gly [periplasm] + H+ [periplasm] <-> Glycine [cytosol] + H+ [cytosol]

76. ijo1366_T_ECOLI_1369_NAt3_2pp
   2 H+ [periplasm] + na1 [cytosol] -> 2 H+ [cytosol] + na1 [periplasm]

77. ijo1366_T_ECOLI_1810_GLUt4pp
   glu-L [periplasm] + na1 [periplasm] -> L-Glutamate [cytosol] + na1 [cytosol]

78. ijo1366_T_ECOLI_1809_GLUt2rpp
   glu-L [periplasm] + H+ [periplasm] <-> L-Glutamate [cytosol] + H+ [cytosol]

79. ijo1366_T_ECOLI_1440_GLUABUTt7pp
   glu-L [periplasm] + 4abut [cytosol] <-> L-Glutamate [cytosol] + 4abut [periplasm]

80. ijo1366_T_ECOLI_1442_ABUTt2pp
   H+ [periplasm] + 4abut [periplasm] -> H+ [cytosol] + 4abut [cytosol]

81. ijo1366_T_ECOLI_1441_ABUTtex
   4abut [extracellular space] <-> 4abut [periplasm]

82. ijo1366_T_ECOLI_1375_NAt3_1p5pp
   3 H+ [periplasm] + 2 na1 [cytosol] -> 3 H+ [cytosol] + 2 na1 [periplasm]

83. ijo1366_T_ECOLI_1972_SERt4pp
   ser-L [periplasm] + na1 [periplasm] -> L-Serine [cytosol] + na1 [cytosol]

84. ijo1366_T_ECOLI_1877_SERt2rpp
   ser-L [periplasm] + H+ [periplasm] <-> L-Serine [cytosol] + H+ [cytosol]

85. ijo1366_T_ECOLI_1647_CAt6pp
   Ca2+ [cytosol] + na1 [periplasm] <-> ca2 [periplasm] + na1 [cytosol]

86. ijo1366_T_ECOLI_1648_CA2tex
   ca2 [extracellular space] <-> ca2 [periplasm]

87. ijo1366_T_ECOLI_1448_ACt4pp
   ac [periplasm] + na1 [periplasm] -> Acetate [cytosol] + na1 [cytosol]

88. ijo1366_T_ECOLI_1447_ACt2rpp
   ac [periplasm] + H+ [periplasm] <-> Acetate [cytosol] + H+ [cytosol]

89. ijo1366_T_ECOLI_1827_GLYCLTt4pp
   glyclt [periplasm] + na1 [periplasm] -> glyclt [cytosol] + na1 [cytosol]

90. ijo1366_T_ECOLI_1826_GLYCLTt2rpp
   H+ [periplasm] + glyclt [periplasm] <-> H+ [cytosol] + glyclt [cytosol]

91. ijo1366_T_ECOLI_1971_PROt4pp
   pro-L [periplasm] + na1 [periplasm] -> L-Proline [cytosol] + na1 [cytosol]

92. ijo1366_T_ECOLI_1871_PROt2rpp
   H+ [periplasm] + pro-L [periplasm] <-> H+ [cytosol] + L-Proline [cytosol]

93. ijo1366_T_ECOLI_1970_PPAt4pp
   ppa [periplasm] + na1 [periplasm] -> ppa [cytosol] + na1 [cytosol]

94. ijo1366_T_ECOLI_1973_THRt4pp
   thr-L [periplasm] + na1 [periplasm] -> L-Threonine [cytosol] + na1 [cytosol]

95. ijo1366_T_ECOLI_1880_THRt2pp
   H+ [periplasm] + L-Threonine [cytosol] -> H+ [cytosol] + thr-L [periplasm]

96. ijo1366_T_ECOLI_1636_THRabcpp
   H2O [cytosol] + ATP [cytosol] + thr-L [periplasm] -> ADP [cytosol] + Phosphate [cytosol] + H+ [cytosol] + L-Threonine [cytosol]

97. ijo1366_T_ECOLI_1881_THRt2rpp
   H+ [periplasm] + thr-L [periplasm] <-> H+ [cytosol] + L-Threonine [cytosol]

98. ijo1366_T_ECOLI_2039_THRtex
   thr-L [extracellular space] <-> thr-L [periplasm]

99. ijo1366_T_ECOLI_1918_INOSTt4pp
   inost [periplasm] + na1 [periplasm] -> inost [cytosol] + na1 [cytosol]

100. ijo1366_T_ECOLI_1487_ALAt4pp
   L-Alanine [periplasm] + na1 [periplasm] -> L-Alanine [cytosol] + na1 [cytosol]

101. ijo1366_ALAt2pp_copy2
   L-Alanine [periplasm] + H+ [periplasm] <-> L-Alanine [cytosol] + H+ [cytosol]

102. ijo1366_T_ECOLI_1806_GLCUR1Ptex
   glcur1p [extracellular space] <-> glcur1p [periplasm]

103. ijo1366_T_ECOLI_1785_GALTtex
   galt [extracellular space] <-> galt [periplasm]

104. ijo1366_T_ECOLI_1786_GALTptspp
   Phosphoenolpyruvate [cytosol] + galt [periplasm] -> Pyruvate [cytosol] + galt1p [cytosol]

105. ijo1366_T_ECOLI_1772_G3PStex
   g3ps [extracellular space] <-> g3ps [periplasm]

106. ijo1366_T_ECOLI_1563_G3PSabcpp
   H2O [cytosol] + ATP [cytosol] + g3ps [periplasm] -> ADP [cytosol] + Phosphate [cytosol] + H+ [cytosol] + g3ps [cytosol]

107. T_ECOLI_254_DM_4HBA
   4hba [cytosol] -> 4hba [extracellular space]

108. ijo1366_T_ECOLI_1615_PG161abcpp
   H2O [cytosol] + ATP [cytosol] + Phosphatidylglycerol (dihexadec-9-enoyl, n-C16:1) [cytosol] -> ADP [cytosol] + Phosphate [cytosol] + H+ [cytosol] + pg161 [periplasm]

109. ijo1366_T_ECOLI_1457_ACGAM1Ptex
   acgam1p [extracellular space] <-> acgam1p [periplasm]

110. ijo1366_T_ECOLI_2074_Zn2tex
   zn2 [extracellular space] <-> Zn2+ [periplasm]

111. ijo1366_T_ECOLI_1642_ZNabcpp
   H2O [cytosol] + ATP [cytosol] + Zn2+ [periplasm] -> ADP [cytosol] + Phosphate [cytosol] + Zn2+ [cytosol] + H+ [cytosol]

112. ijo1366_T_ECOLI_1896_ZN2t3pp
   Zn2+ [cytosol] + H+ [periplasm] -> Zn2+ [periplasm] + H+ [cytosol]

113. ijo1366_T_ECOLI_2075_ZN2tpp
   Zn2+ [periplasm] -> Zn2+ [cytosol]

114. ijo1366_T_ECOLI_1641_ZN2abcpp
   H2O [cytosol] + ATP [cytosol] + Zn2+ [cytosol] -> ADP [cytosol] + Phosphate [cytosol] + Zn2+ [periplasm] + H+ [cytosol]

115. ijo1366_T_ECOLI_1723_ETHAtex
   etha [extracellular space] <-> etha [periplasm]

116. ijo1366_T_ECOLI_1724_ETHAt2pp
   H+ [periplasm] + etha [periplasm] -> H+ [cytosol] + etha [cytosol]

117. ijo1366_T_ECOLI_1598_PA140abcpp
   H2O [cytosol] + ATP [cytosol] + 1,2-ditetradecanoyl-sn-glycerol 3-phosphate [cytosol] -> ADP [cytosol] + Phosphate [cytosol] + H+ [cytosol] + pa140 [periplasm]

118. ijo1366_T_ECOLI_1414_2AGPG160tipp
   2agpg160 [periplasm] -> 2-Acyl-sn-glycero-3-phosphoglycerol (n-C16:0) [cytosol]

119. ijo1366_T_ECOLI_1455_ACGAtex
   acgam [extracellular space] <-> acgam [periplasm]

120. ijo1366_T_ECOLI_1456_ACGAptspp
   Phosphoenolpyruvate [cytosol] + acgam [periplasm] -> Pyruvate [cytosol] + acgam6p [cytosol]

121. ijo1366_T_ECOLI_1725_ETHSO3tex
   ethso3 [extracellular space] <-> ethso3 [periplasm]

122. ijo1366_T_ECOLI_1550_ETHSO3abcpp
   H2O [cytosol] + ATP [cytosol] + ethso3 [periplasm] -> ADP [cytosol] + Phosphate [cytosol] + H+ [cytosol] + Ethanesulfonate [cytosol]

123. ijo1366_T_ECOLI_1750_FORtex
   for [extracellular space] <-> for [periplasm]

124. ECOLI_1752_FDH4pp_nottransport
   for [periplasm] + 2 H+ [cytosol] + Q [cytosol] -> CO2 [cytosol] + H+ [periplasm] + QH2 [cytosol]

125. ijo1366_ECOLI_1987_NO3R1bpp_nottransport
   Nitrate [periplasm] + QH2 [cytosol] -> H2O [periplasm] + Nitrite [periplasm] + Q [cytosol]

126. ijo1366_T_ECOLI_1366_NTRIR4pp
   2 H+ [periplasm] + Nitrite [periplasm] + 3 Menaquinol [cytosol] -> 2 H2O [periplasm] + 3 mql7 [cytosol] + nh4 [periplasm]

127. ijo1366_T_ECOLI_1360_HYD2pp
   2 H+ [cytosol] + H2 [cytosol] + mql7 [cytosol] -> 2 H+ [periplasm] + Menaquinol [cytosol]

128. ijo1366_ECOLI_1709_DMSOR1pp_nottransport
   Menaquinol [cytosol] + DMSO [periplasm] -> H2O [periplasm] + Methyl sulfide [periplasm] + mql7 [cytosol]

129. ijo1366_T_ECOLI_1707_DMStex
   dms [extracellular space] <-> Methyl sulfide [periplasm]

130. ijo1366_T_ECOLI_1379_NADH17pp
   NADH [cytosol] + 4 H+ [cytosol] + mql7 [cytosol] -> NAD [cytosol] + 3 H+ [periplasm] + Menaquinol [cytosol]

131. ijo1366_ECOLI_1963_NO3R2bpp_nottransport
   Nitrate [periplasm] + Menaquinol [cytosol] -> H2O [periplasm] + Nitrite [periplasm] + mql7 [cytosol]

132. ijo1366_T_ECOLI_1866_NO2t2rpp
   H+ [periplasm] + Nitrite [periplasm] <-> H+ [cytosol] + no2 [cytosol]

133. ijo1366_T_ECOLI_1984_NO3t7pp
   no2 [cytosol] + Nitrate [periplasm] -> Nitrite [periplasm] + no3 [cytosol]

134. ijo1366_T_ECOLI_1371_NTRIR3pp
   2 H+ [periplasm] + Nitrite [periplasm] + 3 QH2 [cytosol] -> 2 H2O [periplasm] + 3 Q [cytosol] + nh4 [periplasm]

135. ijo1366_ECOLI_1798_GLCDpp_nottransport
   H2O [periplasm] + glc-D [periplasm] + Q [cytosol] -> H+ [periplasm] + glcn [periplasm] + QH2 [cytosol]

136. ijo1366_T_ECOLI_1378_CYTBO3_4pp
   0.5 O2 [cytosol] + 4 H+ [cytosol] + QH2 [cytosol] -> H2O [cytosol] + 4 H+ [periplasm] + Q [cytosol]

137. ijo1366_T_ECOLI_1380_NADH16pp
   NADH [cytosol] + 4 H+ [cytosol] + Q [cytosol] -> NAD [cytosol] + 3 H+ [periplasm] + QH2 [cytosol]

138. ijo1366_T_ECOLI_1365_NO3R1pp
   2 H+ [cytosol] + no3 [cytosol] + QH2 [cytosol] -> H2O [cytosol] + 2 H+ [periplasm] + no2 [cytosol] + Q [cytosol]

139. ijo1366_T_ECOLI_1361_HYD1pp
   2 H+ [cytosol] + H2 [cytosol] + Q [cytosol] -> 2 H+ [periplasm] + QH2 [cytosol]

140. ijo1366_T_ECOLI_1359_CYTBDpp
   0.5 O2 [cytosol] + 2 H+ [cytosol] + QH2 [cytosol] -> H2O [cytosol] + 2 H+ [periplasm] + Q [cytosol]

141. Formate dehydrogenase (quinone-8) (periplasm) (ijo1366_FDH4pp)
   for [periplasm] + 2 H+ [cytosol] + Q [cytosol] -> co2 [periplasm] + H+ [periplasm] + QH2 [cytosol]

142. ijo1366_T_ECOLI_1985_NO2tex
   no2 [extracellular space] <-> Nitrite [periplasm]

143. ijo1366_T_ECOLI_1364_NO3R2pp
   2 H+ [cytosol] + no3 [cytosol] + Menaquinol [cytosol] -> H2O [cytosol] + 2 H+ [periplasm] + no2 [cytosol] + mql7 [cytosol]

144. ECOLI_1751_FDH5pp_nottransport
   for [periplasm] + 2 H+ [cytosol] + mql7 [cytosol] -> CO2 [cytosol] + H+ [periplasm] + Menaquinol [cytosol]

145. ijo1366_T_ECOLI_1363_CYTBD2pp
   0.5 O2 [cytosol] + 2 H+ [cytosol] + Menaquinol [cytosol] -> H2O [cytosol] + 2 H+ [periplasm] + mql7 [cytosol]

146. Formate Dehydrogenase (menaquinone-8) (periplasm) (ijo1366_FDH5pp)
   for [periplasm] + 2 H+ [cytosol] + mql7 [cytosol] -> co2 [periplasm] + H+ [periplasm] + Menaquinol [cytosol]

147. ijo1366_ECOLI_1863_TMAOR1pp_nottransport
   H+ [periplasm] + tmao [periplasm] + Menaquinol [cytosol] -> H2O [periplasm] + tma [periplasm] + mql7 [cytosol]

148. ijo1366_T_ECOLI_2043_TMAtex
   tma [extracellular space] <-> tma [periplasm]

149. ijo1366_T_ECOLI_1753_FORt2pp
   for [periplasm] + H+ [periplasm] -> for [cytosol] + H+ [cytosol]

150. ijo1366_T_ECOLI_1749_FORtppi
   for [cytosol] -> for [periplasm]

151. ijo1366_T_ECOLI_1823_GLYC3Ptex
   glyc3p [extracellular space] <-> glyc3p [periplasm]

152. ijo1366_T_ECOLI_1569_GLYC3Pabcpp
   H2O [cytosol] + ATP [cytosol] + glyc3p [periplasm] -> ADP [cytosol] + Phosphate [cytosol] + H+ [cytosol] + Glycerol-3-phosphate [cytosol]

153. ijo1366_T_ECOLI_1824_GLYC3Pt6pp
   Phosphate [cytosol] + glyc3p [periplasm] -> Phosphate [periplasm] + Glycerol-3-phosphate [cytosol]

154. ijo1366_T_ECOLI_1976_NH4tex
   nh4 [extracellular space] <-> nh4 [periplasm]

155. ijo1366_T_ECOLI_1730_FALDtex
   fald [extracellular space] <-> fald [periplasm]

156. ijo1366_T_ECOLI_1731_FALDtpp
   fald [periplasm] <-> Formaldehyde [cytosol]

157. ijo1366_T_ECOLI_2016_PSERtex
   pser-L [extracellular space] <-> pser-L [periplasm]

158. ijo1366_T_ECOLI_1936_MALtex
   mal-L [extracellular space] <-> mal-L [periplasm]

159. ijo1366_T_ECOLI_1376_MALt2_3pp
   3 H+ [periplasm] + mal-L [periplasm] -> 3 H+ [cytosol] + L-Malate [cytosol]

160. L-malate transport out via proton antiport (periplasm) (ijo1366_MALt3pp)
   H+ [periplasm] + L-Malate [cytosol] -> H+ [cytosol] + mal-L [periplasm]

161. ijo1366_T_ECOLI_1368_MALt2_2pp
   2 H+ [periplasm] + mal-L [periplasm] -> 2 H+ [cytosol] + L-Malate [cytosol]

162. ijo1366_T_ECOLI_1650_CBL1tonex
   H+ [periplasm] + cbl1 [extracellular space] -> H+ [cytosol] + cbl1 [periplasm]

163. ijo1366_T_ECOLI_1525_CBL1abcpp
   H2O [cytosol] + ATP [cytosol] + cbl1 [periplasm] -> ADP [cytosol] + Phosphate [cytosol] + H+ [cytosol] + cbl1 [cytosol]

164. ijo1366_T_ECOLI_1687_CYStex
   cys-L [extracellular space] <-> cys-L [periplasm]

165. ijo1366_T_ECOLI_1549_CYSabcpp
   H2O [cytosol] + ATP [cytosol] + cys-L [periplasm] -> ADP [cytosol] + Phosphate [cytosol] + H+ [cytosol] + L-Cysteine [cytosol]

166. ijo1366_T_ECOLI_1548_CYSabc2pp
   H2O [cytosol] + ATP [cytosol] + L-Cysteine [cytosol] -> ADP [cytosol] + Phosphate [cytosol] + H+ [cytosol] + cys-L [periplasm]

167. ijo1366_T_ECOLI_1686_CYStpp
   L-Cysteine [cytosol] -> cys-L [periplasm]

168. T_ECOLI_1739_FE3HOXUtex
   H+ [periplasm] + fe3hox-un [cytosol] -> H+ [cytosol] + fe3hox-un [periplasm]

169. T_ECOLI_1740_FE3HOXUtpp
   H+ [periplasm] + fe3hox-un [periplasm] -> H+ [cytosol] + fe3hox-un [extracellular space]

170. Fe(III)hydroxamate unloaded secretion (extracellular) (ijo1366_FE3HOXUtpp)
   H+ [periplasm] + fe3hox-un [periplasm] -> H+ [cytosol] + fe3hox-un [extracellular space]

171. ijo1366_T_ECOLI_1779_GALCTtex
   galct-D [extracellular space] <-> galct-D [periplasm]

172. ijo1366_T_ECOLI_1780_GALCTt2rpp
   H+ [periplasm] + galct-D [periplasm] <-> H+ [cytosol] + galct-D [cytosol]

173. ijo1366_T_ECOLI_1685_CYSDtex
   cys-D [extracellular space] <-> D-Cysteine [periplasm]

174. ijo1366_T_ECOLI_1547_CYSDabcpp
   H2O [cytosol] + ATP [cytosol] + D-Cysteine [periplasm] -> ADP [cytosol] + Phosphate [cytosol] + H+ [cytosol] + D-Cysteine [cytosol]

175. ijo1366_T_ECOLI_1828_GMPtex
   gmp [extracellular space] <-> gmp [periplasm]

176. ijo1366_T_ECOLI_1775_GALBDtex
   gal-bD [extracellular space] <-> gal-bD [periplasm]

177. ijo1366_T_ECOLI_1604_PE120abcpp
   H2O [cytosol] + ATP [cytosol] + Phosphatidylethanolamine (didodecanoyl, n-C12:0) [cytosol] -> ADP [cytosol] + Phosphate [cytosol] + H+ [cytosol] + pe120 [periplasm]

178. ijo1366_T_ECOLI_1662_CO2tpp
   co2 [periplasm] <-> CO2 [cytosol]

179. ijo1366_T_ECOLI_2070_XMPtex
   xmp [extracellular space] <-> xmp [periplasm]

180. ijo1366_T_ECOLI_1387_12DGR181tipp
   12dgr181 [periplasm] -> 1,2-Diacyl-sn-glycerol (dioctadec-11-enoyl, n-C18:1) [cytosol]

181. ijo1366_T_ECOLI_1425_2AGPA161tipp
   2hdec9eg3p [periplasm] -> 2-hexadec-9-enoyl-sn-glycerol 3-phosphate [cytosol]

182. ijo1366_T_ECOLI_2018_PYRtex
   Pyruvate [extracellular space] <-> pyr [periplasm]

183. ijo1366_T_ECOLI_2046_TRPtex
   trp-L [extracellular space] <-> trp-L [periplasm]

184. ijo1366_T_ECOLI_1885_TRPt2rpp
   trp-L [periplasm] + H+ [periplasm] <-> L-Tryptophan [cytosol] + H+ [cytosol]

185. ijo1366_T_ECOLI_2015_PSCLYStex
   psclys [extracellular space] <-> psclys [periplasm]

186. ijo1366_T_ECOLI_1872_PSCLYSt2pp
   H+ [periplasm] + psclys [periplasm] -> H+ [cytosol] + Psicoselysine [cytosol]

187. ijo1366_T_ECOLI_1413_2AGPG141tipp
   2agpg141 [periplasm] -> 2-Acyl-sn-glycero-3-phosphoglycerol (n-C14:1) [cytosol]

188. ijo1366_ECOLI_1497_AGM3Pt2pp_nottransport
   H+ [periplasm] + anhgm3p [periplasm] -> H+ [cytosol] + N-Acetyl-D-glucosamine(anhydrous)N-Acetylmuramyl-tripeptide [cytosol]

189. ijo1366_T_ECOLI_1390_12PPDStex
   12ppd-S [extracellular space] <-> 12ppd-S [periplasm]

190. ijo1366_T_ECOLI_1391_12PPDStpp
   12ppd-S [periplasm] <-> 12ppd-S [cytosol]

191. ijo1366_T_ECOLI_2023_DSERtex
   ser-D [extracellular space] <-> ser-D [periplasm]

192. ijo1366_T_ECOLI_1876_DSERt2pp
   H+ [periplasm] + ser-D [periplasm] -> H+ [cytosol] + ser-D [cytosol]

193. ijo1366_T_ECOLI_1622_PGP161abcpp
   H2O [cytosol] + ATP [cytosol] + Phosphatidylglycerophosphate (dihexadec-9-enoyl, n-C16:1) [cytosol] -> ADP [cytosol] + Phosphate [cytosol] + H+ [cytosol] + pgp161 [periplasm]

194. ijo1366_T_ECOLI_1776_GALtex
   gal [extracellular space] <-> gal [periplasm]

195. ijo1366_T_ECOLI_1564_GALabcpp
   H2O [cytosol] + ATP [cytosol] + gal [periplasm] -> ADP [cytosol] + Phosphate [cytosol] + H+ [cytosol] + gal [cytosol]

196. ijo1366_T_ECOLI_1777_GALt2pp
   H+ [periplasm] + gal [periplasm] -> H+ [cytosol] + gal [cytosol]

197. ijo1366_T_ECOLI_1433_3CMPtex
   3'-CMP [extracellular space] <-> 3cmp [periplasm]

198. ijo1366_T_ECOLI_1655_CHLtex
   chol [extracellular space] <-> chol [periplasm]

199. ijo1366_T_ECOLI_1528_CHLabcpp
   H2O [cytosol] + ATP [cytosol] + chol [periplasm] -> ADP [cytosol] + Phosphate [cytosol] + H+ [cytosol] + chol [cytosol]

200. ijo1366_T_ECOLI_1656_CHLt2pp
   H+ [periplasm] + chol [periplasm] -> H+ [cytosol] + chol [cytosol]

201. ijo1366_T_ECOLI_1927_4PEPTtex
   LalaDgluMdapDala [extracellular space] <-> LalaDgluMdapDala [periplasm]

202. ijo1366_ECOLI_1928_4PEPTabcpp_nottransport
   H2O [cytosol] + ATP [cytosol] + LalaDgluMdapDala [periplasm] -> ADP [cytosol] + Phosphate [cytosol] + H+ [cytosol] + L-alanine-D-glutamate-meso-2,6-diaminoheptanedioate-D-alanine [cytosol]

203. ijo1366_T_ECOLI_1453_ACGALtex
   acgal [extracellular space] <-> acgal [periplasm]

204. ijo1366_T_ECOLI_1978_NI2tex
   ni2 [extracellular space] <-> ni2 [periplasm]

205. ijo1366_T_ECOLI_1595_NI2uabcpp
   H2O [cytosol] + ATP [cytosol] + ni2 [periplasm] -> ADP [cytosol] + Phosphate [cytosol] + H+ [cytosol] + ni2 [cytosol]

206. ijo1366_T_ECOLI_1594_NI2abcpp
   H2O [cytosol] + ATP [cytosol] + ni2 [cytosol] -> ADP [cytosol] + Phosphate [cytosol] + H+ [cytosol] + ni2 [periplasm]

207. ijo1366_T_ECOLI_1979_NI2tpp
   ni2 [periplasm] -> ni2 [cytosol]

208. ijo1366_T_ECOLI_1865_NI2t3pp
   H+ [periplasm] + ni2 [cytosol] -> H+ [cytosol] + ni2 [periplasm]

209. ijo1366_T_ECOLI_1726_ETOHtex
   etoh [extracellular space] <-> etoh [periplasm]

210. T_ECOLI_1727_ETOHt2rpp
   H+ [periplasm] + etoh [periplasm] <-> H+ [cytosol] + etoh [cytosol]

211. Ethanol reversible transport via diffusion (periplasm) (ijo1366_ETOHtrpp)
   etoh [periplasm] <-> etoh [cytosol]

212. ijo1366_T_ECOLI_1398_23CGMPtex
   23cgmp [extracellular space] <-> 23cgmp [periplasm]

213. ijo1366_T_ECOLI_1597_PA120abcpp
   H2O [cytosol] + ATP [cytosol] + 1,2-didodecanoyl-sn-glycerol 3-phosphate [cytosol] -> ADP [cytosol] + Phosphate [cytosol] + H+ [cytosol] + pa120 [periplasm]

214. T_ECOLI_1115_DM_OXAM
   oxam [cytosol] -> oxam [extracellular space]

215. ijo1366_T_ECOLI_1612_PG140abcpp
   H2O [cytosol] + ATP [cytosol] + Phosphatidylglycerol (ditetradecanoyl, n-C14:0) [cytosol] -> ADP [cytosol] + Phosphate [cytosol] + H+ [cytosol] + pg140 [periplasm]

216. ijo1366_T_ECOLI_1458_ACMANAtex
   acmana [extracellular space] <-> acmana [periplasm]

217. ijo1366_T_ECOLI_1459_ACMANAptspp
   Phosphoenolpyruvate [cytosol] + acmana [periplasm] -> Pyruvate [cytosol] + acmanap [cytosol]

218. ijo1366_T_ECOLI_1419_DDGLCNtex
   2ddglcn [extracellular space] <-> 2ddglcn [periplasm]

219. ijo1366_T_ECOLI_1420_DDGLCNt2rpp
   H+ [periplasm] + 2ddglcn [periplasm] <-> H+ [cytosol] + 2ddglcn [cytosol]

220. ijo1366_T_ECOLI_1773_G6Ptex
   g6p [extracellular space] <-> g6p [periplasm]

221. ijo1366_T_ECOLI_1774_G6Pt6_2pp
   2 Phosphate [cytosol] + g6p [periplasm] -> 2 Phosphate [periplasm] + D-glucose-6-phosphate [cytosol]

222. ijo1366_T_ECOLI_1617_PG181abcpp
   H2O [cytosol] + ATP [cytosol] + Phosphatidylglycerol (dioctadec-11-enoyl, n-C18:1) [cytosol] -> ADP [cytosol] + Phosphate [cytosol] + H+ [cytosol] + pg181 [periplasm]

223. ijo1366_T_ECOLI_1990_O2tex
   o2 [extracellular space] <-> O2 [periplasm]

224. ijo1366_T_ECOLI_1682_CYANtex
   cyan [extracellular space] <-> cyan [periplasm]

225. ijo1366_T_ECOLI_1911_HYXNtex
   hxan [extracellular space] <-> hxan [periplasm]

226. ijo1366_T_ECOLI_1912_HYXNtpp
   hxan [periplasm] <-> HYXN [cytosol]

227. ijo1366_T_ECOLI_1451_ACALDtex
   Acetaldehyde [extracellular space] <-> acald [periplasm]

228. ijo1366_T_ECOLI_1452_ACALDtpp
   acald [periplasm] <-> Acetaldehyde [cytosol]

229. ijo1366_T_ECOLI_1606_PE141abcpp
   H2O [cytosol] + ATP [cytosol] + Phosphatidylethanolamine (ditetradec-7-enoyl, n-C14:1) [cytosol] -> ADP [cytosol] + Phosphate [cytosol] + H+ [cytosol] + pe141 [periplasm]

230. ijo1366_T_ECOLI_1683_CYNTtex
   cynt [extracellular space] <-> cynt [periplasm]

231. ijo1366_T_ECOLI_1684_CYNTt2pp
   H+ [periplasm] + cynt [periplasm] -> H+ [cytosol] + cynt [cytosol]

232. ijo1366_T_ECOLI_1437_HPPPNtex
   3hpppn [extracellular space] <-> 3hpppn [periplasm]

233. ijo1366_T_ECOLI_1438_HPPPNt2rpp
   3hpppn [periplasm] + H+ [periplasm] <-> 3-(3-hydroxy-phenyl)propionate [cytosol] + H+ [cytosol]

234. ijo1366_T_ECOLI_1841_HOMt2pp
   H+ [periplasm] + hom-L [cytosol] -> H+ [cytosol] + hom-L [periplasm]

235. ijo1366_T_ECOLI_1909_HOMtex
   hom-L [extracellular space] <-> hom-L [periplasm]

236. ijo1366_T_ECOLI_1757_FRULYStex
   frulys [extracellular space] <-> frulys [periplasm]

237. ijo1366_T_ECOLI_1758_FRULYSt2pp
   H+ [periplasm] + frulys [periplasm] -> H+ [cytosol] + Fructoselysine [cytosol]

238. ijo1366_T_ECOLI_1787_GALURtex
   galur [extracellular space] <-> galur [periplasm]

239. ijo1366_T_ECOLI_1788_GALURt2rpp
   H+ [periplasm] + galur [periplasm] <-> H+ [cytosol] + galur [cytosol]

240. ijo1366_T_ECOLI_1789_GAMtex
   gam [extracellular space] <-> gam [periplasm]

241. ijo1366_T_ECOLI_1790_GAMptspp
   Phosphoenolpyruvate [cytosol] + gam [periplasm] -> Pyruvate [cytosol] + gam6p [cytosol]

242. ijo1366_T_ECOLI_1804_GLCURtex
   Glucuronate [extracellular space] <-> glcur [periplasm]

243. ijo1366_T_ECOLI_1805_GLCURt2rpp
   H+ [periplasm] + glcur [periplasm] <-> H+ [cytosol] + glcur [cytosol]

244. ijo1366_T_ECOLI_2028_SO3tex
   so3 [extracellular space] <-> so3 [periplasm]

245. ijo1366_T_ECOLI_1908_HIStex
   his-L [extracellular space] <-> his-L [periplasm]

246. ijo1366_T_ECOLI_1840_HISt2rpp
   H+ [periplasm] + his-L [periplasm] <-> H+ [cytosol] + L-Histidine [cytosol]

247. ijo1366_T_ECOLI_1573_HISabcpp
   H2O [cytosol] + ATP [cytosol] + his-L [periplasm] -> ADP [cytosol] + Phosphate [cytosol] + H+ [cytosol] + L-Histidine [cytosol]

248. ijo1366_T_ECOLI_1626_PIuabcpp
   H2O [cytosol] + ATP [cytosol] + Phosphate [periplasm] -> ADP [cytosol] + 2 Phosphate [cytosol] + H+ [cytosol]

249. ijo1366_T_ECOLI_1680_CU2tex
   cu2 [extracellular space] <-> cu2 [periplasm]

250. ijo1366_T_ECOLI_1681_CU2tpp
   cu2 [periplasm] -> cu2 [cytosol]

251. ijo1366_T_ECOLI_1546_CU2abcpp
   H2O [cytosol] + ATP [cytosol] + cu2 [cytosol] -> ADP [cytosol] + Phosphate [cytosol] + H+ [cytosol] + cu2 [periplasm]

252. ijo1366_T_ECOLI_1811_GLYtex
   gly [extracellular space] <-> gly [periplasm]

253. ijo1366_T_ECOLI_1812_GLYt2pp
   gly [periplasm] + H+ [periplasm] -> Glycine [cytosol] + H+ [cytosol]

254. ijo1366_T_ECOLI_2071_XTSNtex
   xtsn [extracellular space] <-> xtsn [periplasm]

255. ijo1366_T_ECOLI_1893_XTSNt2rpp
   H+ [periplasm] + xtsn [periplasm] <-> H+ [cytosol] + xtsn [cytosol]

256. ijo1366_T_ECOLI_2067_VALtex
   val-L [extracellular space] <-> L-Valine [periplasm]

257. ijo1366_T_ECOLI_1891_VALt2rpp
   H+ [periplasm] + L-Valine [periplasm] <-> H+ [cytosol] + L-Valine [cytosol]

258. ijo1366_T_ECOLI_1639_VALabcpp
   H2O [cytosol] + ATP [cytosol] + L-Valine [periplasm] -> ADP [cytosol] + Phosphate [cytosol] + H+ [cytosol] + L-Valine [cytosol]

259. ijo1366_T_ECOLI_1910_HXAtex
   hxa [extracellular space] <-> hxa [periplasm]

260. ijo1366_ECOLI_1533_FACOAL60t2pp_nottransport
   ATP [cytosol] + CoA [cytosol] + H+ [periplasm] + hxa [periplasm] -> PPi [cytosol] + AMP [cytosol] + H+ [cytosol] + hxcoa [cytosol]

261. ijo1366_T_ECOLI_1842_HEXt2rpp
   H+ [periplasm] + hxa [periplasm] <-> H+ [cytosol] + hxa [cytosol]

262. ijo1366_T_ECOLI_1406_2AGPE141tipp
   2agpe141 [periplasm] -> 2-Acyl-sn-glycero-3-phosphoethanolamine (n-C14:1) [cytosol]

263. ijo1366_T_ECOLI_1625_PHEMEabcpp
   H2O [cytosol] + ATP [cytosol] + Heme [cytosol] -> ADP [cytosol] + Phosphate [cytosol] + pheme [periplasm] + H+ [cytosol]

264. ijo1366_T_ECOLI_2005_PHEMEtiex
   pheme [periplasm] -> pheme [extracellular space]

265. ijo1366_T_ECOLI_1400_23DAPPAtex
   23dappa [extracellular space] <-> 23dappa [periplasm]

266. ijo1366_T_ECOLI_1401_23DAPPAt2pp
   H+ [periplasm] + 23dappa [periplasm] -> H+ [cytosol] + 2,3-Diaminopropionate [cytosol]

267. ijo1366_T_ECOLI_1924_L_LACtex
   lac-L [extracellular space] <-> lac-L [periplasm]

268. ijo1366_T_ECOLI_1851_L_LACt2rpp
   H+ [periplasm] + lac-L [periplasm] <-> H+ [cytosol] + lac-L [cytosol]

269. ijo1366_T_ECOLI_1744_FECRMtonex
   H+ [periplasm] + fecrm [extracellular space] -> H+ [cytosol] + fecrm [periplasm]

270. ijo1366_T_ECOLI_1556_FECRMabcpp
   H2O [cytosol] + ATP [cytosol] + fecrm [periplasm] -> ADP [cytosol] + Phosphate [cytosol] + H+ [cytosol] + fecrm [cytosol]

271. ijo1366_T_ECOLI_1505_ARBTNtpp
   H+ [periplasm] + Aerobactin minus Fe3 [cytosol] -> H+ [cytosol] + arbtn [periplasm]